Fatty acid degradation in an organism or community that the file does not name
Subsystem of model_Cparapsilosis_Clean (Jeong-Ih-Shin/polymicrobial-otitis-gem), a genome-scale metabolic model of an organism or community that the file does not name. It holds 17 reactions and 23 genes.

reaction | equation | compartment | EC | gene rule | PMID
cis,cis-3,6-Dodecadienoyl-CoA <=> trans,cis-Lauro-2,6-dienoyl-CoA | C05280_cis,cis-3,6-Dodecadienoyl-CoA <-> C05279_trans,cis-Lauro-2,6-dienoyl-CoA | cytoplasmic | 5.3.3.8 | CPAR2_205570 or CPAR2_205560 or CPAR2_205500 | -
Tetradecanoyl-CoA + Acetyl-CoA <=> CoA + 3-Oxopalmitoyl-CoA | C00024_Acetyl-CoA + C02593_Tetradecanoyl-CoA <-> C00010_CoA + C05259_3-Oxopalmitoyl-CoA | cytoplasmic | 2.3.1.155, 2.3.1.16 | CPAR2_800020 or CPAR2_503690 or CPAR2_212970 | -
Octanoyl-CoA + Acetyl-CoA <=> CoA + 3-Oxodecanoyl-CoA | C00024_Acetyl-CoA + C01944_Octanoyl-CoA <-> C00010_CoA + C05265_3-Oxodecanoyl-CoA | cytoplasmic | 2.3.1.16 | CPAR2_503690 or CPAR2_212970 or CPAR2_800020 | -
Acetyl-CoA + Butanoyl-CoA <=> CoA + 3-Oxohexanoyl-CoA | C00024_Acetyl-CoA + C00136_Butanoyl-CoA <-> C00010_CoA + C05269_3-Oxohexanoyl-CoA | cytoplasmic | 1.3.8.1 | - | -
2 Acetyl-CoA <=> CoA + Acetoacetyl-CoA | 2 C00024_Acetyl-CoA <-> C00010_CoA + C00332_Acetoacetyl-CoA | cytoplasmic | 2.3.1.9, 2.3.1.16 | CPAR2_800020 or CPAR2_212810 or CPAR2_503690 or CPAR2_212970 | -
Lauroyl-CoA + Acetyl-CoA <=> CoA + 3-Oxotetradecanoyl-CoA | C00024_Acetyl-CoA + C01832_Lauroyl-CoA <-> C05261_3-Oxotetradecanoyl-CoA + C00010_CoA | cytoplasmic | 2.3.1.16 | CPAR2_212970 or CPAR2_800020 or CPAR2_503690 | -
Hexanoyl-CoA + Acetyl-CoA <=> CoA + 3-Oxooctanoyl-CoA | C00024_Acetyl-CoA + C05270_Hexanoyl-CoA <-> C00010_CoA + C05267_3-Oxooctanoyl-CoA | cytoplasmic | 2.3.1.16 | CPAR2_212970 or CPAR2_800020 or CPAR2_503690 | -
Decanoyl-CoA + Acetyl-CoA <=> CoA + 3-Oxododecanoyl-CoA | C00024_Acetyl-CoA + C05274_Decanoyl-CoA <-> C05263_3-Oxododecanoyl-CoA + C00010_CoA | cytoplasmic | 1.1.1.35, 1.1.1.211 | - | -
ATP + Hexadecanoic acid + CoA => AMP + Palmitoyl-CoA + Diphosphate | C00002_ATP + C00010_CoA + C00249_Hexadecanoic acid -> C00020_AMP + C00154_Palmitoyl-CoA + C00013_Diphosphate | cytoplasmic | 6.2.1.3 | CPAR2_102550 or CPAR2_805390 or CPAR2_500820 or CPAR2_807230 or CPAR2_805410 or CPAR2_805400 or CPAR2_805420 or CPAR2_102570 or CPAR2_200640 or CPAR2_701660 or CPAR2_807240 or CPAR2_102560 | -
Palmitoyl-CoA + FAD <=> trans-Hexadec-2-enoyl-CoA + FADH2 | C00154_Palmitoyl-CoA + C00016_FAD <-> C05272_trans-Hexadec-2-enoyl-CoA + C01352_FADH2 | cytoplasmic | 1.3.8.7, 1.3.8.8, 1.3.8.9, 1.3.3.6 | CPAR2_807710 or CPAR2_807700 or CPAR2_807600 or CPAR2_807720 | -
Hexanoyl-CoA + FAD <=> trans-Hex-2-enoyl-CoA + FADH2 | C00016_FAD + C05270_Hexanoyl-CoA <-> C05271_trans-Hex-2-enoyl-CoA + C01352_FADH2 | cytoplasmic | 1.3.8.1, 1.3.8.7, 1.3.8.8, 1.3.3.6 | CPAR2_807600 or CPAR2_807720 or CPAR2_807710 or CPAR2_807700 | -
FADH2 + Crotonoyl-CoA => Butanoyl-CoA + FAD | C00877_Crotonoyl-CoA + C01352_FADH2 -> C00136_Butanoyl-CoA + C00016_FAD | cytoplasmic | 1.3.8.1, 1.3.8.7, 1.3.3.6 | CPAR2_807720 or CPAR2_807600 or CPAR2_807710 or CPAR2_807700 | -
Octanoyl-CoA + FAD <=> trans-Oct-2-enoyl-CoA + FADH2 | C00016_FAD + C01944_Octanoyl-CoA <-> C05276_trans-Oct-2-enoyl-CoA + C01352_FADH2 | cytoplasmic | 1.3.8.7, 1.3.8.8, 1.3.3.6 | CPAR2_807600 or CPAR2_807700 or CPAR2_807720 or CPAR2_807710 | -
Tetradecanoyl-CoA + FAD <=> trans-Tetradec-2-enoyl-CoA + FADH2 | C02593_Tetradecanoyl-CoA + C00016_FAD <-> C05273_trans-Tetradec-2-enoyl-CoA + C01352_FADH2 | cytoplasmic | 1.3.8.7, 1.3.8.8, 1.3.8.9, 1.3.3.6 | CPAR2_807700 or CPAR2_807600 or CPAR2_807720 or CPAR2_807710 | -
Decanoyl-CoA + FAD <=> trans-Dec-2-enoyl-CoA + FADH2 | C05274_Decanoyl-CoA + C00016_FAD <-> C05275_trans-Dec-2-enoyl-CoA + C01352_FADH2 | cytoplasmic | 1.3.8.7, 1.3.8.8, 1.3.3.6 | CPAR2_807700 or CPAR2_807600 or CPAR2_807720 or CPAR2_807710 | -
Lauroyl-CoA + FAD <=> 2-trans-Dodecenoyl-CoA + FADH2 | C01832_Lauroyl-CoA + C00016_FAD <-> C03221_2-trans-Dodecenoyl-CoA + C01352_FADH2 | cytoplasmic | 1.3.8.7, 1.3.8.8, 1.3.3.6 | CPAR2_807710 or CPAR2_807600 or CPAR2_807720 or CPAR2_807700 | -
ATP + Hexadecanoic acid + CoA => AMP + Palmitoyl-CoA + Diphosphate | C00002_ATP + C00249_Hexadecanoic acid + C00010_CoA -> C00154_Palmitoyl-CoA + C00013_Diphosphate + C00020_AMP | peroxisome | 6.2.1.3 | CPAR2_805390 or CPAR2_102560 or CPAR2_805410 or CPAR2_102570 or CPAR2_807240 or CPAR2_500820 or CPAR2_701660 or CPAR2_102550 or CPAR2_807230 or CPAR2_805420 or CPAR2_805400 or CPAR2_200640 | -

Genes: CPAR2_807600, CPAR2_807720, CPAR2_807710, CPAR2_807700, CPAR2_205570, CPAR2_205560, CPAR2_205500, CPAR2_800020, CPAR2_503690, CPAR2_212970, CPAR2_212810, CPAR2_805390, CPAR2_102560, CPAR2_805410, CPAR2_102570, CPAR2_807240, CPAR2_500820, CPAR2_701660, CPAR2_102550, CPAR2_807230, CPAR2_805420, CPAR2_805400, CPAR2_200640